Pentose and glucuronate interconversions - Mycoplasmopsis bovis CQ-W70
KEGG pathway mbq00040
Organism: Mycoplasmopsis bovis CQ-W70 (Prokaryotes > Bacteria > Mycoplasmatota > Mycoplasmopsis)
Projected from a reference pathway through KEGG orthologs, so not all of it need apply to this organism.
Only part of this genome's gene assignments is listed here.
Class: Metabolism > Carbohydrate metabolism

Reactions:
- 3-Dehydro-L-gulonate 6-phosphate => L-Xylulose 5-phosphate. 3-Dehydro-L-gulonate 6-phosphate + H+ <=> L-Xylulose 5-phosphate + CO2 (R07125, EC 4.1.1.85). Catalysed by 3-dehydro-L-gulonate-6-phosphate decarboxylase: ulaD (K668_03400).
- D-Ribulose 5-phosphate <=> D-Xylulose 5-phosphate (R01529, EC 5.1.3.1). Catalysed by ribulose-phosphate 3-epimerase: K668_01110.
- L-Ribulose 5-phosphate <=> D-Xylulose 5-phosphate (R05850, EC 5.1.3.4). Catalysed by L-ribulose-5-phosphate 4-epimerase: araD (K668_03390).
